Organism: Bos taurus
Category: Metabolic
Propagated by homology from PW044029

## Description
A triglyceride (TG, triacylglycerol, TAG, or triacylglyceride) is an ester derived from glycerol and three fatty acids. Triglycerides are the main constituents of body fat in humans and other animals, as well as vegetable fat. They are also present in the blood to enable the bidirectional transference of adipose fat and blood glucose from the liver, and are a major component of human skin oils. (Wikipedia) De novo biosynthesis of triglycerides is also known as the phosphatidic acid pathway, and it is mainly associated with the liver and adipose tissue. All membrane-localized enzymes are coloured dark green in the image. First, dihydroxyacetone phosphate (or glycerone phosphate) from glycolysis is used by the cytosolic enzyme glycerol-3-phosphate dehydrogenase [NAD(+)] to synthesize sn-glycerol 3-phosphate. Second, the mitochondrial outer membrane enzyme glycerol-3-phosphate acyltransferase esterifies an acyl-group to the sn-1 position of sn-glycerol 3-phosphate to form 1-acyl-sn-glycerol 3-phosphate (lysophosphatidic acid or LPA). The next three steps are localized to the endoplasmic reticulum membrane. The enzyme 1-acyl-sn-glycerol-3-phosphate acyltransferase converts LPA into phosphatidic acid (1,2-diacyl-sn-glycerol 3-phosphate) by esterifying an acyl-group to the sn-2 position of the glycerol backbone. Next, magnesium-dependent phosphatidate phosphatase catalyzes the conversion of phosphatidic acid into diacylglycerol. Last, the enzyme diacylglycerol O-acyltransferase synthesizes triacylglycerol from diacylglycerol and a fatty acyl-CoA.

## Proteins
Glycerol-3-phosphate dehydrogenase [NAD(+)], cytoplasmic (GPD1, Q5EA88)

## Metabolites
Coenzyme A; DG(i-24:0/i-17:0/0:0); Dihydroxyacetone phosphate; Glycerol 3-phosphate; Hydrogen Ion; Isoheptadecanoyl-CoA; Isotetracosanoyl-CoA; LysoPA(i-24:0/0:0); NAD; NADH; PA(i-24:0/i-17:0); Phosphate; Stearoyl-CoA; TG(i-24:0/i-17:0/18:0); Water

## Reactions among these elements
1. Dihydroxyacetone phosphate + NADH => Glycerol 3-phosphate + NAD; enzyme: Glycerol-3-phosphate dehydrogenase [NAD(+)], cytoplasmic (GPD1)
2. Isotetracosanoyl-CoA + Glycerol 3-phosphate => Coenzyme A + LysoPA(i-24:0/0:0); enzyme: Glycerol-3-phosphate acyltransferase (GNPAT)
3. LysoPA(i-24:0/0:0) + Isoheptadecanoyl-CoA => Coenzyme A + PA(i-24:0/i-17:0); enzyme: 1-Acyl-sn-glycerol-3-phosphate acyltransferase (AGPAT1)
4. PA(i-24:0/i-17:0) + Water => DG(i-24:0/i-17:0/0:0) + Phosphate; enzyme: Phosphatidate phosphatase
5. DG(i-24:0/i-17:0/0:0) + Stearoyl-CoA => TG(i-24:0/i-17:0/18:0) + Coenzyme A; enzyme: Diacylglycerol O-acyltransferase

Pathway: De Novo Triacylglycerol Biosynthesis TG(i-24:0/i-17:0/18:0) (PW167913)